One subsystem of YL2 (AGStecher/OMM12-Resource), a genome-scale metabolic model of Bifidobacterium animalis: 4 reactions and 3 genes.

reaction | equation | compartment | EC | gene rule | PMID
glutamine synthetase, putative | ATP + NH3 + Undecaprenyl-diphospho-N-acetylmuramoyl-(N-acetylglucosamine)-L-alanyl-D-glutamyl-L-lysyl-D-alanyl-D-alanine => H+ + ADP + Phosphate + Undecaprenyl-diphospho-N-acetylmuramoyl-(N-acetylglucosamine)-L-alanyl-D-glutaminyl-L-lysyl-D-alanyl-D-alanine | cytosol | 6.3.1.2 | QQQ89855_1 or QQQ90272_1 | -
glutamine synthetase, putative | ATP + NH3 + Undecaprenyl-diphospho-N-acetylmuramoyl--N-acetylglucosamine-L-ala-D-glu-meso-2-6-diaminopimeloyl-D-ala-D-ala => H+ + ADP + Phosphate + Undecaprenyl-diphospho-N-acetylmuramoyl-(N-acetylglucosamine)-L-alanyl-D-glutaminyl-meso-2,6-diaminopimeloyl-D-alanyl-D-alanine | cytosol | 6.3.1.2 | QQQ89855_1 or QQQ90272_1 | -
L-Glutamate:ammonia ligase (ADP-forming) | ATP + L-Glutamate + NH3 => H+ + ADP + Phosphate + L-Glutamine | cytosol | 6.3.1.2 | QQQ89855_1 or QQQ90272_1 | -
L-Glutamate:ferredoxin oxidoreductase (transaminating) | 2 H+ + 2-Oxoglutarate + L-Glutamine + 2 Reducedferredoxin => 2 L-Glutamate + 2 Oxidizedferredoxin | cytosol | 1.4.7.1 | QQQ91096_1 | -

Genes: QQQ89855_1, QQQ90272_1, QQQ91096_1

Subsystem: ammonia assimilation cycle II